Gut microbiome atlas model msp_1327: Aminoacyl-tRNA biosynthesis
Organism: Peptostreptococcus stomatis (metagenomic species pangenome msp_1327)
14 reactions.
The model file names no subsystems; reactions are grouped by the subsystem or pathway that their identifiers have in BiGG, VMH, KEGG or MetaCyc, so a group may be only a fragment of its pathway.

reaction | equation | compartment | EC | gene rule | PMID
L-Tyrosine:tRNA(Tyr) ligase (AMP-forming) | ATP + H+ + L-Tyrosine + tRNA(Tyr) => PPi + AMP + L-Tyrosyl-tRNA(Tyr) | cytosol | 6.1.1.1 | - | -
L-Alanine:tRNA(Ala) ligase (AMP-forming) | ATP + L-Alanine + H+ + tRNA(Ala) => PPi + AMP + L-Alanyl-tRNA | cytosol | 6.1.1.7 | - | -
L-Arginine:tRNA(Arg) ligase (AMP-forming) | ATP + L-Arginine + H+ + tRNA(Arg) => PPi + AMP + L-Arginyl-tRNA | cytosol | 6.1.1.19 | - | -
L-Cysteine:tRNA(Cys) ligase (AMP-forming) | ATP + H+ + L-Cysteine + tRNA(Cys) => PPi + AMP + L-Cysteinyl-tRNA(Cys) | cytosol | 6.1.1.16 | - | -
Glycine:tRNA(Gly) ligase (AMP-forming) | ATP + Glycine + H+ + tRNA(Gly) => PPi + AMP + Glycyl-tRNA(Gly) | cytosol | 6.1.1.14 | - | -
L-Isoleucine:tRNA(Ile) ligase (AMP-forming) | ATP + H+ + L-Isoleucine + tRNA(Ile) => PPi + AMP + L-Isoleucyl-tRNA(Ile) | cytosol | 6.1.1.5 | - | -
L-Leucine:tRNA(Leu) ligase (AMP-forming) | ATP + H+ + L-Leucine + tRNA(Leu) => PPi + AMP + L-Leucyl-tRNA | cytosol | 6.1.1.4 | - | -
L-Methionine:tRNAMet ligase (AMP-forming) | ATP + L-Methionine + H+ + tRNA(Met) => PPi + AMP + L-Methionyl-tRNA | cytosol | 6.1.1.10 | - | -
L-Phenylalanine:tRNA(Ala) ligase (AMP-forming) | ATP + L-Phenylalanine + H+ + tRNA(Phe) => PPi + AMP + L-Phenylalanyl-tRNA(Phe) | cytosol | 6.1.1.20 | - | -
L-Proline:tRNA(Pro) ligase (AMP-forming) | ATP + H+ + L-Proline + tRNA(Pro) => PPi + AMP + L-Prolyl-tRNA(Pro) | cytosol | 6.1.1.15 | - | -
L-Threonine:tRNA(Thr) ligase (AMP-forming) | ATP + L-Threonine + tRNA(Thr) => PPi + AMP + L-Threonyl-tRNA(Thr) | cytosol | 6.1.1.3 | - | -
L-Tryptophan -tRNA(Trp) ligase (AMP-forming) | ATP + L-Tryptophan + H+ + tRNA(Trp) => PPi + AMP + L-Tryptophanyl-tRNA(Trp) | cytosol | 6.1.1.2 | - | -
L-Valine:tRNAVal ligase (AMP-forming) | ATP + H+ + L-Valine + tRNA(Val) => PPi + AMP + L-Valyl-tRNA(Val) | cytosol | 6.1.1.9 | - | -
L-Aspartate:tRNA(Asp) ligase (AMP-forming) | ATP + L-Aspartate + H+ + tRNA(Asp) => PPi + AMP + L-Aspartyl-tRNA(Asp) | cytosol | 6.1.1.12, 6.1.1.23 | - | -